SRR9274718.asm1 (Gibbons-Lab/2021_microbiome_course_data): Purine and Pyrimidine Biosynthesis
Organism: an organism or community that the file does not name
28 reactions and 31 genes.
The model file names no subsystems; reactions are grouped by the subsystem or pathway that their identifiers have in BiGG, VMH, KEGG or MetaCyc, so a group may be only a fragment of its pathway.

1. Adenylosuccinate synthase (ADSS), EC 6.3.4.4
   L-Aspartate + GTP + IMP => N6-(1,2-Dicarboxyethyl)-AMP + GDP + 2 H+ + Phosphate  (cytosol)
   Genes: k141_6_489

2. Adenylsuccinate lyase (ADSL1r), EC 4.3.2.2
   N6-(1,2-Dicarboxyethyl)-AMP <=> AMP + Fumarate  (cytosol)
   Genes: k141_29_143 or k141_39_69

3. Adenylosuccinate lyase (ADSL2r), EC 4.3.2.2
   (S)-2-[5-Amino-1-(5-phospho-D-ribosyl)imidazole-4-carboxamido]succinate <=> 5-Amino-1-(5-Phospho-D-ribosyl)imidazole-4-carboxamide + Fumarate  (cytosol)
   Genes: k141_29_143 or k141_39_69

4. Phosphoribosylaminoimidazolecarboxamide formyltransferase (AICART), EC 2.1.2.3
   10-Formyltetrahydrofolate + 5-Amino-1-(5-Phospho-D-ribosyl)imidazole-4-carboxamide <=> 5-Formamido-1-(5-phospho-D-ribosyl)imidazole-4-carboxamide + 5,6,7,8-Tetrahydrofolate  (cytosol)
   Genes: k141_44_1

5. IMP cyclohydrolase (IMPC), EC 2.1.2.3, 3.5.4.10
   H2O + IMP <=> 5-Formamido-1-(5-phospho-D-ribosyl)imidazole-4-carboxamide  (cytosol)
   Genes: k141_44_1

6. Phosphoribosylglycinamide formyltransferase (GARFT), EC 2.1.2.2
   10-Formyltetrahydrofolate + N1-(5-Phospho-D-ribosyl)glycinamide <=> N2-Formyl-N1-(5-phospho-D-ribosyl)glycinamide + H+ + 5,6,7,8-Tetrahydrofolate  (cytosol)
   Genes: k141_6_10 or k141_6_11 or k141_6_4

7. Phosphoribosylformylglycinamidine synthase (PRFGS), EC 6.3.5.3
   ATP + N2-Formyl-N1-(5-phospho-D-ribosyl)glycinamide + L-Glutamine + H2O => ADP + 2-(Formamido)-N1-(5-phospho-D-ribosyl)acetamidine + L-Glutamate + 2 H+ + Phosphate  (cytosol)
   Genes: k141_6_6

8. Phosphoribosylaminoimidazole synthase (PRAIS), EC 6.3.3.1
   ATP + 2-(Formamido)-N1-(5-phospho-D-ribosyl)acetamidine => ADP + 5-amino-1-(5-phospho-D-ribosyl)imidazole + H+ + Phosphate  (cytosol)
   Genes: k141_6_10 or k141_6_11

9. Phosphoribosylaminoimidazole carboxylase (AIRC2), EC 6.3.4.18
   5-amino-1-(5-phospho-D-ribosyl)imidazole + ATP + Bicarbonate => 5-phosphoribosyl-5-carboxyaminoimidazole + ADP + H+ + Phosphate  (cytosol)
   Genes: k141_6_14 or k141_6_15

10. Phosphoribosylaminoimidazole carboxylase (mutase rxn) (AIRC3), EC 5.4.99.18
   5-amino-1-(5-phospho-D-ribosyl)imidazole-4-carboxylate <=> 5-phosphoribosyl-5-carboxyaminoimidazole  (cytosol)
   Genes: k141_6_15

11. Fumarate dependent DHORD (DHORDfum), EC 1.3.98.1
   (S)-Dihydroorotate + Fumarate => Orotate + Succinate  (cytosol)
   Genes: k141_7_29

12. Orotate phosphoribosyltransferase (ORPT), EC 2.4.2.10
   Orotidine 5'-phosphate + Diphosphate <=> Orotate + 5-Phospho-alpha-D-ribose 1-diphosphate  (cytosol)
   Genes: k141_44_46

13. Glutamine phosphoribosyldiphosphate amidotransferase (GLUPRT), EC 2.4.2.14
   L-Glutamine + H2O + 5-Phospho-alpha-D-ribose 1-diphosphate => L-Glutamate + Diphosphate + 5-Phospho-beta-D-ribosylamine  (cytosol)
   Genes: k141_6_9

14. Phosphoribosylglycinamide synthase (PRAGSr), EC 6.3.4.13
   ATP + Glycine + 5-Phospho-beta-D-ribosylamine <=> ADP + N1-(5-Phospho-D-ribosyl)glycinamide + H+ + Phosphate  (cytosol)
   Genes: k141_6_10 or k141_6_11

15. GAR transformylase-T (GART), EC 2.1.2.-
   ATP + Formate + N1-(5-Phospho-D-ribosyl)glycinamide => ADP + N2-Formyl-N1-(5-phospho-D-ribosyl)glycinamide + H+ + Phosphate  (cytosol)
   Genes: k141_6_4

16. Aspartate carbamoyltransferase (ASPCT), EC 2.1.3.2
   L-Aspartate + Carbamoyl phosphate => N-Carbamoyl-L-aspartate + H+ + Phosphate  (cytosol)
   Genes: k141_39_88 or k141_44_52

17. Dihydroorotase (DHORTS), EC 3.5.2.3
   (S)-Dihydroorotate + H2O <=> N-Carbamoyl-L-aspartate + H+  (cytosol)
   Genes: k141_44_50 or k141_44_52

18. CTP synthase (glutamine) (CTPS2), EC 6.3.4.2
   ATP + L-Glutamine + H2O + UTP => ADP + CTP + L-Glutamate + 2 H+ + Phosphate  (cytosol)
   Genes: k141_44_105

19. Dihydoorotic acid dehydrogenase (quinone8) (DHORD2)
   (S)-Dihydroorotate + Ubiquinone-8 => Orotate + Ubiquinol-8  (cytosol)
   Genes: k141_44_47 or k141_7_29

20. Dihydroorotic acid (menaquinone-8) (DHORD5)
   (S)-Dihydroorotate + Menaquinone 8 => Menaquinol 8 + Orotate  (cytosol)
   Genes: k141_44_47 or k141_7_29 or (k141_44_47 and k141_44_48)

21. Dihydoorotic acid dehydrogenase  irreversible (DHORDi), EC 1.3.99.11
   (S)-Dihydroorotate + O2 => Hydrogen peroxide + Orotate  (cytosol)
   Genes: k141_44_47

22. IMP dehydrogenase (IMPD), EC 1.1.1.205
   H2O + IMP + Nicotinamide adenine dinucleotide => H+ + Nicotinamide adenine dinucleotide - reduced + Xanthosine 5'-phosphate  (cytosol)
   Genes: k141_44_35 or k141_6_78 or (k141_44_35 and k141_6_78)

23. GMP synthase (GMPS), EC 6.3.5.2
   ATP + Ammonium + Xanthosine 5'-phosphate => AMP + GMP + 2 H+ + Diphosphate  (cytosol)
   Genes: k141_44_129 or k141_6_316

24. Guanylate kinase  GMPdATP (GK2), EC 2.7.4.8
   DATP + GMP <=> DADP + GDP  (cytosol)
   Genes: k141_39_86

25. GMP synthase (GMPS2), EC 6.3.5.2
   ATP + L-Glutamine + H2O + Xanthosine 5'-phosphate => AMP + L-Glutamate + GMP + 2 H+ + Diphosphate  (cytosol)
   Genes: k141_44_129 or k141_6_316

26. Orotidine-5'-phosphate decarboxylase (OMPDC), EC 4.1.1.23
   H+ + Orotidine 5'-phosphate => CO2 + UMP  (cytosol)
   Genes: k141_39_87 or k141_44_46 or k141_44_49

27. Phosphoribosylaminoimidazolesuccinocarboxamide synthase (PRASCSi), EC 6.3.2.6
   5-amino-1-(5-phospho-D-ribosyl)imidazole-4-carboxylate + L-Aspartate + ATP => (S)-2-[5-Amino-1-(5-phospho-D-ribosyl)imidazole-4-carboxamido]succinate + ADP + H+ + Phosphate  (cytosol)
   Genes: k141_6_5

28. YUMP synthetase (YUMPS)
   Alpha-D-Ribose 5-phosphate + Uracil <=> H2O + Pseudouridine 5 phosphate  (cytosol)
   Genes: k141_38_3 or k141_6_174 or k141_6_52 or (k141_34_73 and k141_38_3)